Slophii42_110 (maureencarey/paradigm): Folate biosynthesis
Organism: an organism or community that the file does not name
3 reactions and 1 gene.
The model file names no subsystems; reactions are grouped by the subsystem or pathway that their identifiers have in BiGG, VMH, KEGG or MetaCyc, so a group may be only a fragment of its pathway.

1. Dihydrofolate:NAD+ oxidoreductase, EC 1.5.1.3
   Folate + H+ + NADH => 7,8-Dihydrofolate + NAD+  (cytosol)
   Genes: SLOPH_1953-t26_1-p1

2. 5,6,7,8-Tetrahydrofolate:NAD+ oxidoreductase, EC 1.5.1.3
   Folate + 2 H+ + 2 NADH => 2 NAD+ + 5,6,7,8-Tetrahydrofolate  (cytosol)
   Genes: SLOPH_1953-t26_1-p1

3. 5,6,7,8-Tetrahydrofolate:NADP+ oxidoreductase, EC 1.5.1.3
   Folate + 2 H+ + 2 NADPH => 2 NADP+ + 5,6,7,8-Tetrahydrofolate  (cytosol)
   Genes: SLOPH_1953-t26_1-p1